A KEGG organism pathway
Organism: Lentzea guizhouensis (Prokaryotes > Bacteria > Actinomycetota > Lentzea) (part 2 of 3)
Genes are placed on KEGG's reference pathway by orthology. The organism may not use every step.

Reaction sequence 18 (genes listed for only part of it)
4) 2-Polyprenylphenol <=> 2-Polyprenyl-6-hydroxyphenol. Reaction R08768. No gene is listed for this step.
5) 2-Polyprenyl-6-hydroxyphenol <=> 2-Polyprenyl-6-methoxyphenol. 2-Polyprenyl-6-hydroxyphenol + S-Adenosyl-L-methionine <=> 2-Polyprenyl-6-methoxyphenol + S-Adenosyl-L-homocysteine (R08769, EC 2.1.1.222). Catalysed by 2-polyprenyl-6-hydroxyphenyl methylase / 3-demethylubiquinone-9 3-methyltransferase: BBK82_42405.
6) 2-Polyprenyl-6-methoxyphenol <=> 2-Methoxy-6-all-trans-polyprenyl-1,4-benzoquinol. Reaction R12658. No gene is listed for this step.
7) 2-Methoxy-6-all-trans-polyprenyl-1,4-benzoquinol <=> 5-Methoxy-2-methyl-3-(all-trans-polyprenyl)benzene-1,4-diol. S-Adenosyl-L-methionine + 2-Methoxy-6-all-trans-polyprenyl-1,4-benzoquinol <=> S-Adenosyl-L-homocysteine + 5-Methoxy-2-methyl-3-(all-trans-polyprenyl)benzene-1,4-diol (R09737, EC 2.1.1.201). Catalysed by demethylmenaquinone methyltransferase / 2-methoxy-6-polyprenyl-1,4-benzoquinol methylase: BBK82_17100.
8) 5-Methoxy-2-methyl-3-(all-trans-polyprenyl)benzene-1,4-diol <=> 3-Demethylubiquinol. Reaction R12067. No gene is listed for this step.
9) 3-Demethylubiquinol <=> Ubiquinol. S-Adenosyl-L-methionine + 3-Demethylubiquinol <=> S-Adenosyl-L-homocysteine + Ubiquinol (R12657, EC 2.1.1.64). Catalysed by 2-polyprenyl-6-hydroxyphenyl methylase / 3-demethylubiquinone-9 3-methyltransferase: BBK82_42405.

Reaction sequence 19 (genes listed for only part of it)
1) D-Glucose 1-phosphate <=> ADP-glucose. ATP + D-Glucose 1-phosphate <=> Diphosphate + ADP-glucose (R00948, EC 2.7.7.27). Catalysed by glucose-1-phosphate adenylyltransferase: BBK82_09500.
2) ADP-glucose <=> Amylose. Reaction R02421. No gene is listed for this step.
3) Amylose <=> Starch (R02110, EC 2.4.1.18). Catalysed by 1,4-alpha-glucan branching enzyme: BBK82_21065; 1,4-alpha-glucan branching enzyme: BBK82_21185.
4) Starch <=> Maltodextrin. Starch + n H2O <=> (n+1) Maltodextrin (R11261, EC 3.2.1.68). Catalysed by isoamylase: BBK82_21115, BBK82_28000, BBK82_42655.
5) Maltodextrin <=> 1-alpha-D-[(1->4)-alpha-D-Glucosyl](n-1)-alpha-D-glucopyranoside (R01824, EC 5.4.99.15). Catalysed by (1->4)-alpha-D-glucan 1-alpha-D-glucosylmutase: BBK82_28005.
6) 1-alpha-D-[(1->4)-alpha-D-Glucosyl](n-1)-alpha-D-glucopyranoside <=> alpha,alpha-Trehalose. 1-alpha-D-[(1->4)-alpha-D-Glucosyl](n-1)-alpha-D-glucopyranoside + H2O <=> alpha,alpha-Trehalose + Maltodextrin (R11256, EC 3.2.1.141). Catalysed by maltooligosyltrehalose trehalohydrolase: BBK82_28010.

Reaction sequence 20
1) 3-Methyl-2-oxobutanoic acid + Acetyl-CoA <=> alpha-Isopropylmalate. alpha-Isopropylmalate + CoA <=> Acetyl-CoA + 3-Methyl-2-oxobutanoic acid + H2O (R01213, EC 2.3.3.13). Catalysed by 2-isopropylmalate synthase: BBK82_13255, BBK82_21485.
2) alpha-Isopropylmalate <=> (2R,3S)-3-Isopropylmalate. alpha-Isopropylmalate <=> 2-Isopropylmaleate + H2O (R03968, EC 4.2.1.33). Catalysed by 3-isopropylmalate/(R)-2-methylmalate dehydratase small subunit: BBK82_21530. Then: (2R,3S)-3-Isopropylmalate <=> 2-Isopropylmaleate + H2O (R04001, EC 4.2.1.33). Catalysed by 3-isopropylmalate/(R)-2-methylmalate dehydratase small subunit: BBK82_21530.
3) (2R,3S)-3-Isopropylmalate => 4-Methyl-2-oxopentanoate. (2R,3S)-3-Isopropylmalate + NAD+ <=> (2S)-2-Isopropyl-3-oxosuccinate + NADH + H+ (R04426, EC 1.1.1.85). Catalysed by 3-isopropylmalate dehydrogenase: BBK82_21460. Then: 4-Methyl-2-oxopentanoate + CO2 <=> (2S)-2-Isopropyl-3-oxosuccinate (R01652). Non-enzymatic.

Reaction sequence 21
1) Chorismate <=> Prephenate (R01715, EC 5.4.99.5). Catalysed by chorismate mutase: BBK82_00050, BBK82_18115; chorismate mutase: BBK82_00610.
2) Prephenate <=> Phenylpyruvate. Prephenate <=> Phenylpyruvate + H2O + CO2 (R01373, EC 4.2.1.51). Catalysed by prephenate dehydratase: BBK82_13885.
3) Phenylpyruvate <=> L-Phenylalanine. L-Phenylalanine + 2-Oxoglutarate <=> Phenylpyruvate + L-Glutamate (R00694, EC 2.6.1.1, 2.6.1.9). Catalysed by aspartate aminotransferase: BBK82_32770; histidinol-phosphate aminotransferase: BBK82_08880, BBK82_13530, BBK82_23235.

Reaction sequence 22 (genes listed for only part of it)
1) Octaketide bicyclic intermediate <=> (S)-Chiral alcohol. Octaketide bicyclic intermediate + NADPH + H+ <=> (S)-Chiral alcohol + NADP+ (R09306, EC 1.1.1.-). Catalysed by ketoreductase RED1: BBK82_28455.
2) (S)-Chiral alcohol <=> (S)-Hemiketal (R09307). Catalysed by ketoreductase RED1: BBK82_28455.
3) (S)-Hemiketal <=> (S)-DNPA. (S)-Hemiketal <=> (S)-DNPA + H2O (R09308, EC 4.2.1.-). Catalysed by ketoreductase RED1: BBK82_28455; dehydratase: BBK82_04110.
4) (S)-DNPA <=> 6-Deoxydihydrokalafungin. Reaction R06695. No gene is listed for this step.
5) 6-Deoxydihydrokalafungin => Dihydrokalafungin. Reaction R09314 then R05705 then R06696. No gene is listed for this step.

Reaction sequence 23 (genes listed for only part of it)
1) D-Glucose 1-phosphate <=> dTDP-glucose. dTTP + D-Glucose 1-phosphate <=> Diphosphate + dTDP-glucose (R02328, EC 2.7.7.24). Catalysed by glucose-1-phosphate thymidylyltransferase: BBK82_02755, BBK82_17280.
2) dTDP-glucose <=> dTDP-4-oxo-6-deoxy-D-glucose. dTDP-glucose <=> dTDP-4-oxo-6-deoxy-D-glucose + H2O (R06513, EC 4.2.1.46). Catalysed by dTDP-glucose 4,6-dehydratase: BBK82_18580, BBK82_19110, BBK82_32835.
3) dTDP-4-oxo-6-deoxy-D-glucose <=> dTDP-4-dehydro-beta-L-rhamnose. Reaction R06514. No gene is listed for this step.
4) dTDP-4-dehydro-beta-L-rhamnose <=> dTDP-L-rhamnose. dTDP-L-rhamnose + NADP+ <=> dTDP-4-dehydro-beta-L-rhamnose + NADPH + H+ (R02777, EC 1.1.1.133). Catalysed by dTDP-4-dehydrorhamnose reductase: BBK82_19115.

Reaction sequence 24 (genes listed for only part of it)
1) dTDP-4-oxo-6-deoxy-D-glucose <=> dTDP-3,4-dioxo-2,6-dideoxy-D-glucose. dTDP-4-oxo-6-deoxy-D-glucose <=> dTDP-3,4-dioxo-2,6-dideoxy-D-glucose + H2O (R05518, EC 4.2.1.159). Catalysed by dTDP-4-dehydro-6-deoxy-alpha-D-glucopyranose 2,3-dehydratase: BBK82_43750.
2) dTDP-3,4-dioxo-2,6-dideoxy-D-glucose <=> dTDP-3-amino-2,3,6-trideoxy-4-keto-D-glucose. dTDP-3,4-dioxo-2,6-dideoxy-D-glucose + L-Glutamate <=> dTDP-3-amino-2,3,6-trideoxy-4-keto-D-glucose + 2-Oxoglutarate (R06631, EC 2.6.1.-). Catalysed by dTDP-3-amino-2,3,6-trideoxy-4-keto-D-glucose/dTDP-3-amino-3,4,6-trideoxy-alpha-D-glucose/dTDP-2,6-dideoxy-D-kanosamine transaminase: BBK82_43745.
3) dTDP-3-amino-2,3,6-trideoxy-4-keto-D-glucose <=> dTDP-3-N,N-dimethylamino-2,3,6-trideoxy-4-keto-D-glucose. Reaction R11045. No gene is listed for this step.
4) dTDP-3-N,N-dimethylamino-2,3,6-trideoxy-4-keto-D-glucose <=> dTDP-3-N,N-dimethylamino-4-oxo-2,3,6-trideoxy-L-allose (R11046, EC 5.1.3.-). Catalysed by 5-epimerase: BBK82_19555, BBK82_43755.
5) dTDP-3-N,N-dimethylamino-4-oxo-2,3,6-trideoxy-L-allose <=> dTDP-L-megosamine. Reaction R11047. No gene is listed for this step.

Reaction sequence 25 (genes listed for only part of it)
1) L-Glutamate + L-Cysteine => gamma-L-Glutamyl-L-cysteine. ATP + L-Glutamate + L-Cysteine <=> ADP + Orthophosphate + gamma-L-Glutamyl-L-cysteine (R00894, EC 6.3.2.2). Catalysed by glutamate---cysteine ligase: BBK82_27270.
2) New starting compound: L-Histidine => Hercynine. L-Histidine + 3 S-Adenosyl-L-methionine + H+ <=> Hercynine + 3 S-Adenosyl-L-homocysteine (R01169, EC 2.1.1.44). Catalysed by L-histidine Nalpha-methyltransferase: BBK82_27285.
3) gamma-L-Glutamyl-L-cysteine + Hercynine => gamma-L-Glutamyl-S-(hercyn-2-yl)-L-cysteine S-oxide. Hercynine + gamma-L-Glutamyl-L-cysteine + Oxygen <=> gamma-L-Glutamyl-S-(hercyn-2-yl)-L-cysteine S-oxide + H2O (R11013, EC 1.14.99.50). Catalysed by gamma-glutamyl hercynylcysteine S-oxide synthase: BBK82_27275.
4) gamma-L-Glutamyl-S-(hercyn-2-yl)-L-cysteine S-oxide => S-(Hercyn-2-yl)-L-cysteine S-oxide. gamma-L-Glutamyl-S-(hercyn-2-yl)-L-cysteine S-oxide + H2O <=> S-(Hercyn-2-yl)-L-cysteine S-oxide + L-Glutamate (R11021, EC 3.5.1.118). Catalysed by gamma-glutamyl hercynylcysteine S-oxide hydrolase: BBK82_27280.
5) S-(Hercyn-2-yl)-L-cysteine S-oxide => Ergothioneine. Reaction R11023. No gene is listed for this step.

Reaction sequence 26 (genes listed for only part of it)
1) Lycopene <=> gamma-Carotene (R05341, EC 5.5.1.19). Catalysed by lycopene beta-cyclase: BBK82_27740.
2) gamma-Carotene <=> beta-Carotene (R03824, EC 5.5.1.19). Catalysed by lycopene beta-cyclase: BBK82_27740.
3) beta-Carotene <=> beta-Cryptoxanthin. Reaction R07558. No gene is listed for this step.
4) beta-Cryptoxanthin <=> Zeaxanthin. Reaction R07559. No gene is listed for this step.

Further reactions
  3-Oxo-OPC8-CoA <=> OPC6-CoA. OPC6-CoA + Acetyl-CoA <=> CoA + 3-Oxo-OPC8-CoA (R07891, EC 2.3.1.16). Catalysed by acetyl-CoA acyltransferase: BBK82_01100, BBK82_37410.
  3-Oxo-OPC6-CoA <=> OPC4-CoA. OPC4-CoA + Acetyl-CoA <=> CoA + 3-Oxo-OPC6-CoA (R07895, EC 2.3.1.16). Catalysed by acetyl-CoA acyltransferase: BBK82_01100, BBK82_37410.
  3-Oxo-OPC4-CoA <=> (+)-7-Isojasmonic acid CoA. (+)-7-Isojasmonic acid CoA + Acetyl-CoA <=> CoA + 3-Oxo-OPC4-CoA (R07899, EC 2.3.1.16). Catalysed by acetyl-CoA acyltransferase: BBK82_01100, BBK82_37410.
  Acetyl-CoA <=> Acetoacetyl-CoA. 2 Acetyl-CoA <=> CoA + Acetoacetyl-CoA (R00238, EC 2.3.1.16, 2.3.1.9). Catalysed by acetyl-CoA C-acetyltransferase: BBK82_00715, BBK82_10075, BBK82_15230, BBK82_20915, BBK82_23600, BBK82_34145, BBK82_38785, BBK82_38810, BBK82_38855, BBK82_41805; acetyl-CoA acyltransferase: BBK82_01100, BBK82_37410.
  2-Phosphoglycolate <=> Glycolate. 2-Phosphoglycolate + H2O <=> Glycolate + Orthophosphate (R01334, EC 3.1.3.18). Catalysed by phosphoglycolate phosphatase: BBK82_06860, BBK82_11540, BBK82_46505.
  Glycolate + Oxygen <=> Glyoxylate + Hydrogen peroxide (R00475, EC 1.1.3.15). Catalysed by glycolate dehydrogenase FAD-linked subunit: BBK82_06460, BBK82_15585, BBK82_31145.
  Hydrogen peroxide <=> Oxygen. 2 Hydrogen peroxide <=> Oxygen + 2 H2O (R00009, EC 1.11.1.6). Catalysed by catalase: BBK82_33735, BBK82_37520.
  Glyoxylate + L-Glutamate <=> 2-Oxoglutarate + Glycine. Glycine + 2-Oxoglutarate <=> Glyoxylate + L-Glutamate (R00372, EC 2.6.1.-). Catalysed by 2-aminoadipate transaminase: BBK82_06445, BBK82_14565, BBK82_24340.
  Glycine <=> L-Serine. 5,10-Methylenetetrahydrofolate + Glycine + H2O <=> Tetrahydrofolate + L-Serine (R00945, EC 2.1.2.1). Catalysed by glycine hydroxymethyltransferase: glyA (BBK82_15475), BBK82_23645.
  Glycine <=> Ammonia. Glycine + Tetrahydrofolate + NAD+ <=> 5,10-Methylenetetrahydrofolate + Ammonia + CO2 + NADH + H+ (R01221, EC 1.4.1.27). Catalysed by glycine cleavage system P protein (glycine dehydrogenase): BBK82_25465; dihydrolipoyl dehydrogenase: BBK82_02395, BBK82_20590; glycine cleavage system T protein (aminomethyltransferase): BBK82_23640; glycine cleavage system H protein: BBK82_19730, BBK82_25435.
  L-Prolyl-[pcp] <=> Pyrrole-2-carbonyl-[pcp]. L-Prolyl-[pcp] + 2 Electron-transferring flavoprotein <=> Pyrrole-2-carbonyl-[pcp] + 2 Reduced electron-transferring flavoprotein (R06747, EC 1.3.8.14). Catalysed by L-prolyl-PCP dehydrogenase: BBK82_35560.
  D-Fructose 6-phosphate <=> D-Mannose 6-phosphate. D-Mannose 6-phosphate <=> D-Fructose 6-phosphate (R00772, EC 5.3.1.8). Catalysed by mannose-6-phosphate isomerase: BBK82_19230, BBK82_20975.
  D-Mannose 6-phosphate <=> D-Mannose 1-phosphate (R01818, EC 5.4.2.8). Catalysed by phosphomannomutase: BBK82_18765, BBK82_19215.
  D-Mannose 1-phosphate <=> GDP-mannose. GTP + D-Mannose 1-phosphate <=> Diphosphate + GDP-mannose (R00885, EC 2.7.7.13). Catalysed by mannose-1-phosphate guanylyltransferase: BBK82_19165.
  L-Galactose <=> L-Galactono-1,4-lactone. L-Galactose + NAD+ <=> L-Galactono-1,4-lactone + NADH + H+ (R07675, EC 1.1.1.122). Catalysed by D-threo-aldose 1-dehydrogenase: BBK82_12090.
  Anthranilate <=> Anthraniloyl-CoA. ATP + Anthranilate + CoA <=> AMP + Diphosphate + Anthraniloyl-CoA (R00982, EC 6.2.1.32). Catalysed by 2-aminobenzoate-CoA ligase: BBK82_33830.
  Anthraniloyl-CoA <=> 2-Methylquinolin-4-ol. Anthraniloyl-CoA + 2 Malonyl-CoA <=> 2-Methylquinolin-4-ol + 3 CO2 + 3 CoA (R12049, EC 2.3.1.-). Catalysed by acyl carrier protein: BBK82_02785, BBK82_26265, BBK82_26290, BBK82_30545, BBK82_30615, BBK82_30695, BBK82_31720, BBK82_35025, BBK82_43720.
  Indoleglycerol phosphate <=> Indole. Indoleglycerol phosphate <=> Indole + D-Glyceraldehyde 3-phosphate (R02340, EC 4.2.1.20). Catalysed by tryptophan synthase alpha chain: BBK82_23355; tryptophan synthase beta chain: BBK82_23350, BBK82_41990; tryptophan synthase beta chain: BBK82_26270.
  L-Methionine <=> S-Adenosyl-L-methionine. Orthophosphate + Diphosphate + S-Adenosyl-L-methionine <=> ATP + L-Methionine + H2O (R00177, EC 2.5.1.6). Catalysed by S-adenosylmethionine synthetase: BBK82_45850.
  L-4-Hydroxyphenylglycine + L-Arginine + L-Serine <=> Nocardicin G. 5 ATP + 3 L-4-Hydroxyphenylglycine + L-Arginine + L-Serine + H2O <=> 5 AMP + 5 Diphosphate + Nocardicin G + L-4-Hydroxyphenylglycyl-L-arginine (R10880). Catalysed by MbtH protein: BBK82_28220, BBK82_35165, BBK82_40060, BBK82_46370.
  L-Tryptophan <=> Tryptamine. L-Tryptophan <=> Tryptamine + CO2 (R00685, EC 4.1.1.105, 4.1.1.28). Catalysed by aromatic-L-amino-acid/L-tryptophan decarboxylase: BBK82_29510.
  dTDP-3-methyl-4-oxo-2,6-dideoxy-D-glucose <=> dTDP-3-methyl-4-oxo-2,6-dideoxy-L-allose (R08934, EC 5.1.3.-). Catalysed by 5-epimerase: BBK82_19555, BBK82_43755.
  dTDP-4-oxo-2,6-dideoxy-D-allose <=> dTDP-4-oxo-2,6-dideoxy-L-mannose (R06433, EC 5.1.3.-). Catalysed by 5-epimerase: BBK82_19555, BBK82_43755.
  2,7-Dihydroxy-5-methyl-1-naphthoate <=> 2-Hydroxy-7-methoxy-5-methyl-1-naphthoate. S-Adenosyl-L-methionine + 2,7-Dihydroxy-5-methyl-1-naphthoate <=> S-Adenosyl-L-homocysteine + 2-Hydroxy-7-methoxy-5-methyl-1-naphthoate (R10963, EC 2.1.1.303). Catalysed by 2,7-dihydroxy-5-methyl-1-naphthoate 7-O-methyltransferase: BBK82_29280.
  dTDP-3-oxo-4,6-dideoxy-D-glucose <=> dTDP-3-amino-3,4,6-trideoxy-D-glucose. dTDP-3-oxo-4,6-dideoxy-D-glucose + L-Glutamate <=> dTDP-3-amino-3,4,6-trideoxy-D-glucose + 2-Oxoglutarate (R06426, EC 2.6.1.106). Catalysed by dTDP-3-amino-2,3,6-trideoxy-4-keto-D-glucose/dTDP-3-amino-3,4,6-trideoxy-alpha-D-glucose/dTDP-2,6-dideoxy-D-kanosamine transaminase: BBK82_43745.
  dTDP-3-oxo-2,6-dideoxy-D-glucose <=> dTDP-2,6-dideoxy-D-kanosamine (R08928). Catalysed by dTDP-3-amino-2,3,6-trideoxy-4-keto-D-glucose/dTDP-3-amino-3,4,6-trideoxy-alpha-D-glucose/dTDP-2,6-dideoxy-D-kanosamine transaminase: BBK82_43745.
  delta-Carotene <=> alpha-Carotene (R06962, EC 5.5.1.19). Catalysed by lycopene beta-cyclase: BBK82_27740.
  Fe-coproporphyrin III <=> Heme. Fe-coproporphyrin III + 2 Hydrogen peroxide <=> Heme + 2 CO2 + 4 H2O (R11522, EC 1.3.98.5). Catalysed by hydrogen peroxide-dependent heme synthase: BBK82_01020.
  L-Arogenate <=> L-Phenylalanine. L-Arogenate <=> L-Phenylalanine + H2O + CO2 (R00691, EC 4.2.1.51). Catalysed by prephenate dehydratase: BBK82_13885.
  L-Aspartate 4-semialdehyde => 2-Amino-4,5-dihydroxy-6-oxo-7-(phosphooxy)heptanoate. 2-Amino-4,5-dihydroxy-6-oxo-7-(phosphooxy)heptanoate <=> Glycerone phosphate + L-Aspartate 4-semialdehyde (R10673, EC 4.1.2.56). Catalysed by 2-amino-4,5-dihydroxy-6-oxo-7-(phosphooxy)heptanoate synthase: BBK82_37155.
  O-Acetyl-L-serine + Hydrogen sulfide <=> L-Cysteine. O-Acetyl-L-serine + Hydrogen sulfide <=> L-Cysteine + Acetate (R00897, EC 2.5.1.47). Catalysed by cysteine synthase: BBK82_16960, BBK82_30485, BBK82_39885.
  trans,trans-Farnesyl diphosphate <=> di-trans,poly-cis-Undecaprenyl diphosphate. trans,trans-Farnesyl diphosphate + 8 Isopentenyl diphosphate <=> di-trans,poly-cis-Undecaprenyl diphosphate + 8 Diphosphate (R06447, EC 2.5.1.31). Catalysed by undecaprenyl diphosphate synthase: BBK82_03890.
  trans,trans-Farnesyl diphosphate <=> (1E,4S,5E,7R)-Germacra-1(10),5-dien-11-ol. trans,trans-Farnesyl diphosphate + H2O <=> (1E,4S,5E,7R)-Germacra-1(10),5-dien-11-ol + Diphosphate (R07647, EC 4.2.3.22). Catalysed by germacradienol/geosmin synthase: BBK82_06540.
  (1E,4S,5E,7R)-Germacra-1(10),5-dien-11-ol <=> Geosmin. (1E,4S,5E,7R)-Germacra-1(10),5-dien-11-ol + H2O <=> Geosmin + Acetone (R09487, EC 4.1.99.16). Catalysed by germacradienol/geosmin synthase: BBK82_06540.
  Acyl-carrier protein + Malonyl-CoA <=> Malonyl-[acyl-carrier protein]. Malonyl-CoA + Acyl-carrier protein <=> CoA + Malonyl-[acyl-carrier protein] (R01626, EC 2.3.1.39). Catalysed by [acyl-carrier-protein] S-malonyltransferase: BBK82_30820, BBK82_43685.
  Ultra-long-chain mono-unsaturated trans-2-enoyl-[acyl-carrier protein] <=> Ultra-long-chain mono-unsaturated acyl-[acyl-carrier protein]. Ultra-long-chain mono-unsaturated acyl-[acyl-carrier protein] + NAD+ <=> Ultra-long-chain mono-unsaturated trans-2-enoyl-[acyl-carrier protein] + NADH + H+ (R13269, EC 1.3.1.118). Catalysed by meromycolic acid enoyl-[acyl-carrier protein] reductase: BBK82_45535.
  Ultra-long-chain di-unsaturated trans-2-enoyl-[acyl-carrier protein] <=> Ultra-long-chain di-unsaturated acyl-[acyl-carrier protein]. Ultra-long-chain di-unsaturated acyl-[acyl-carrier protein] + NAD+ <=> Ultra-long-chain di-unsaturated trans-2-enoyl-[acyl-carrier protein] + NADH + H+ (R13273, EC 1.3.1.118). Catalysed by meromycolic acid enoyl-[acyl-carrier protein] reductase: BBK82_45535.
  Propanoyl-CoA + Malonyl-CoA <=> 3,5,7,9,11,13,15,17,19-Nonaoxo-henicosanoyl-[acp]. Propanoyl-CoA + 9 Malonyl-CoA + Acyl-carrier protein <=> 3,5,7,9,11,13,15,17,19-Nonaoxo-henicosanoyl-[acp] + 9 CO2 + 9 CoA (R06644, EC 2.3.1.-). Catalysed by minimal PKS ketosynthase (KS/KS alpha): BBK82_02455; minimal PKS chain-length factor (CLF/KS beta): BBK82_02450; minimal PKS acyl carrier protein: BBK82_02475.
  7,9,12-Decaketide intermediate 4 <=> 7,9,12-Decaketide intermediate 5. 7,9,12-Decaketide intermediate 4 + NADPH + H+ <=> 7,9,12-Decaketide intermediate 5 + NADP+ (R09264, EC 1.1.1.-). Catalysed by ketoreductase: BBK82_02525.
  7,9,12-Decaketide intermediate 6 <=> 12-Deoxyaklanonic acid (R09326). Catalysed by cyclase: BBK82_02440.
  Acetyl-CoA <=> Malonyl-CoA. ATP + Acetyl-CoA + HCO3- <=> ADP + Orthophosphate + Malonyl-CoA (R00742, EC 6.4.1.2). Catalysed by acetyl-CoA carboxylase, biotin carboxylase subunit: BBK82_30610; acetyl-CoA carboxylase biotin carboxyl carrier protein: BBK82_30605; acetyl-CoA/propionyl-CoA/long-chain acyl-CoA carboxylase, biotin carboxylase, biotin carboxyl carrier protein: BBK82_18895.
  Acetaldehyde <=> Acetate. Acetaldehyde + NAD+ + H2O <=> Acetate + NADH + H+ (R00710, EC 1.2.1.3). Catalysed by aldehyde dehydrogenase (NAD+): BBK82_04785, BBK82_18670, BBK82_38140, BBK82_38705.
  Acetate <=> Acetyl-CoA. ATP + Acetate + CoA <=> AMP + Diphosphate + Acetyl-CoA (R00235, EC 6.2.1.1). Catalysed by acetyl-CoA synthetase: BBK82_12855, BBK82_28690.
  Propanoyl-CoA + Acetyl-CoA <=> 2-Methylacetoacetyl-CoA. Propanoyl-CoA + Acetyl-CoA <=> CoA + 2-Methylacetoacetyl-CoA (R00927, EC 2.3.1.16). Catalysed by acetyl-CoA acyltransferase: BBK82_01100, BBK82_37410.
  cis-beta-D-Glucosyl-2-hydroxycinnamate <=> cis-2-Hydroxycinnamate. cis-beta-D-Glucosyl-2-hydroxycinnamate + H2O <=> cis-2-Hydroxycinnamate + D-Glucose (R04998, EC 3.2.1.21). Catalysed by beta-glucosidase: BBK82_31745, BBK82_32445, BBK82_34210, BBK82_38100, BBK82_39655, BBK82_46875; beta-glucosidase: BBK82_00445, BBK82_14330, BBK82_23550, BBK82_28210, BBK82_39230.
  Acetaldehyde <=> Acetate. Acetaldehyde + NADP+ + H2O <=> Acetate + NADPH + H+ (R00711, EC 1.2.1.-). Catalysed by aldehyde dehydrogenase: BBK82_05345, BBK82_40805.
  3-Hydroxyhexadeca-4,6,8,10,12,14-hexaenoyl-[acp] <=> 1,3,5,7,9,11,13-Pentadecaheptaene. 3-Hydroxyhexadeca-4,6,8,10,12,14-hexaenoyl-[acp] <=> 1,3,5,7,9,11,13-Pentadecaheptaene + CO2 + Acyl-carrier protein (R11436). Catalysed by enediyne core biosynthesis thioesterase: BBK82_30830.
  Malonyl-CoA <=> Dodecanoyl-[acyl-carrier protein]. Malonyl-CoA + Acetyl-CoA <=> Dodecanoyl-[acyl-carrier protein] (R11671). Catalysed by 3-oxoacyl-[acyl-carrier protein] reductase: BBK82_00670, BBK82_02655, BBK82_05665, BBK82_06915, BBK82_09760, BBK82_15225, BBK82_30630, BBK82_31135, BBK82_34035, BBK82_36520, BBK82_37170, BBK82_38865, BBK82_40490, BBK82_40955, BBK82_43725; [acyl-carrier-protein] S-malonyltransferase: BBK82_30820, BBK82_43685.
  L-Phenylalanine <=> Phenylpyruvate. L-Phenylalanine + H2O + NAD+ <=> Phenylpyruvate + Ammonia + NADH + H+ (R00688, EC 1.4.1.20). Catalysed by phenylalanine dehydrogenase: BBK82_09900.
  L-Aspartate <=> Oxaloacetate. L-Aspartate + 2-Oxoglutarate <=> Oxaloacetate + L-Glutamate (R00355, EC 2.6.1.1). Catalysed by aspartate aminotransferase: BBK82_32770.
  Phosphoenolpyruvate + Glycerone <=> Pyruvate + Glycerone phosphate (R01012, EC 2.7.1.121). Catalysed by phosphoenolpyruvate---glycerone phosphotransferase subunit DhaK: BBK82_20840.
  Pyruvate <=> Phosphoenolpyruvate. ATP + Pyruvate <=> ADP + Phosphoenolpyruvate (R00200, EC 2.7.1.40). Catalysed by pyruvate kinase: BBK82_23455.
  Pyruvate <=> Acetyl-CoA. Pyruvate + CoA + NAD+ <=> Acetyl-CoA + CO2 + NADH + H+ (R00209, EC 1.2.1.104). Catalysed by pyruvate dehydrogenase E1 component: BBK82_02720; dihydrolipoyl dehydrogenase: BBK82_02395, BBK82_20590.
  Pyruvate <=> Acetyl-CoA. 2 Reduced ferredoxin + Acetyl-CoA + CO2 + 2 H+ <=> 2 Oxidized ferredoxin + Pyruvate + CoA (R01196, EC 1.2.7.11). Catalysed by 2-oxoglutarate/2-oxoacid ferredoxin oxidoreductase subunit alpha: BBK82_17215; 2-oxoglutarate/2-oxoacid ferredoxin oxidoreductase subunit beta: BBK82_17210.
  Oxaloacetate <=> Phosphoenolpyruvate. GTP + Oxaloacetate <=> GDP + Phosphoenolpyruvate + CO2 (R00431, EC 4.1.1.32). Catalysed by phosphoenolpyruvate carboxykinase (GTP): BBK82_15085.
  Oxaloacetate <=> Phosphoenolpyruvate. ITP + Oxaloacetate <=> IDP + Phosphoenolpyruvate + CO2 (R00726, EC 4.1.1.32). Catalysed by phosphoenolpyruvate carboxykinase (GTP): BBK82_15085.
  Sinapyl alcohol <=> Syringyl lignin (R03919, EC 1.11.1.21). Catalysed by catalase-peroxidase: BBK82_06770.
  3,4-Dihydroxy-L-phenylalanine <=> Dopamine. 3,4-Dihydroxy-L-phenylalanine <=> Dopamine + CO2 (R02080, EC 4.1.1.28). Catalysed by aromatic-L-amino-acid/L-tryptophan decarboxylase: BBK82_29510.
  Dopamine <=> 3,4-Dihydroxyphenylacetaldehyde. Dopamine + H2O + Oxygen <=> 3,4-Dihydroxyphenylacetaldehyde + Ammonia + Hydrogen peroxide (R04300, EC 1.4.3.4). Catalysed by monoamine oxidase: BBK82_41435.
  L-Tyrosine <=> 3-(4-Hydroxyphenyl)pyruvate. L-Tyrosine + 2-Oxoglutarate <=> 3-(4-Hydroxyphenyl)pyruvate + L-Glutamate (R00734, EC 2.6.1.1, 2.6.1.9). Catalysed by aspartate aminotransferase: BBK82_32770; histidinol-phosphate aminotransferase: BBK82_08880, BBK82_13530, BBK82_23235.
  L-Tyrosine <=> Tyramine. L-Tyrosine <=> Tyramine + CO2 (R00736, EC 4.1.1.28). Catalysed by aromatic-L-amino-acid/L-tryptophan decarboxylase: BBK82_29510.
  L-Tyrosine <=> 3-(4-Hydroxyphenyl)pyruvate. L-Tyrosine + H2O + NAD+ <=> 3-(4-Hydroxyphenyl)pyruvate + Ammonia + NADH + H+ (R09830, EC 1.4.1.20). Catalysed by phenylalanine dehydrogenase: BBK82_09900.
  L-Tyrosine <=> 3,4-Dihydroxy-L-phenylalanine. L-Tyrosine + Hydrogen peroxide <=> 3,4-Dihydroxy-L-phenylalanine + H2O (R12611, EC 1.11.2.6). Catalysed by L-tyrosine peroxygenase: BBK82_27955.
  Coniferyl alcohol <=> Guaiacyl lignin (R02596, EC 1.11.1.21). Catalysed by catalase-peroxidase: BBK82_06770.
  4-Coumaryl alcohol <=> p-Hydroxyphenyl lignin (R04007, EC 1.11.1.21). Catalysed by catalase-peroxidase: BBK82_06770.
  all-trans-Neurosporene <=> beta-Zeacarotene (R04801, EC 5.5.1.19). Catalysed by lycopene beta-cyclase: BBK82_27740.
  Isopentenyl diphosphate + Geranyl diphosphate <=> 2-cis,6-trans-Farnesyl diphosphate. Geranyl diphosphate + Isopentenyl diphosphate <=> 2-cis,6-trans-Farnesyl diphosphate + Diphosphate (R08528, EC 2.5.1.68). Catalysed by short-chain Z-isoprenyl diphosphate synthase: BBK82_09925.
  Dimethylallyl diphosphate <=> tRNA containing 6-isopentenyladenosine. Dimethylallyl diphosphate + tRNA adenine <=> Diphosphate + tRNA containing 6-isopentenyladenosine (R01122, EC 2.5.1.75). Catalysed by tRNA dimethylallyltransferase: BBK82_01845.
  Dimethylallyl diphosphate <=> 1-Hydroxy-2-methyl-2-butenyl 4-diphosphate. Dimethylallyl diphosphate + 2 Oxidized ferredoxin + H2O <=> 1-Hydroxy-2-methyl-2-butenyl 4-diphosphate + 2 Reduced ferredoxin + 2 H+ (R08210, EC 1.17.7.4). Catalysed by 4-hydroxy-3-methylbut-2-en-1-yl diphosphate reductase: BBK82_09850, BBK82_28575, BBK82_41655.
  Menaquinone <=> Menaquinol. Menaquinone + H+ + NADH <=> Menaquinol + NAD+ (R02964, EC 1.6.5.2). Catalysed by NAD(P)H dehydrogenase (quinone): BBK82_31260; NAD(P)H dehydrogenase (quinone): BBK82_02510; NAD(P)H dehydrogenase (quinone): BBK82_11125, BBK82_34375.
  6-Amino-6-deoxyfutalosine <=> Futalosine. 6-Amino-6-deoxyfutalosine + H2O <=> Futalosine + Ammonia (R10695, EC 3.5.4.40). Catalysed by aminodeoxyfutalosine deaminase: BBK82_01670, BBK82_44150.
  Phylloquinol <=> Phylloquinone. Phylloquinone + NADH + H+ <=> Phylloquinol + NAD+ (R03816, EC 1.6.5.2). Catalysed by NAD(P)H dehydrogenase (quinone): BBK82_31260; NAD(P)H dehydrogenase (quinone): BBK82_02510; NAD(P)H dehydrogenase (quinone): BBK82_11125, BBK82_34375.
  L-Histidine <=> Histamine. L-Histidine <=> Histamine + CO2 (R01167, EC 4.1.1.22). Catalysed by histidine decarboxylase: BBK82_42310.
  2-Oxoglutarate <=> Succinyl-CoA. 2 Reduced ferredoxin + Succinyl-CoA + CO2 + 2 H+ <=> 2 Oxidized ferredoxin + 2-Oxoglutarate + CoA (R01197, EC 1.2.7.11, 1.2.7.3). Catalysed by 2-oxoglutarate/2-oxoacid ferredoxin oxidoreductase subunit alpha: BBK82_17215; 2-oxoglutarate/2-oxoacid ferredoxin oxidoreductase subunit beta: BBK82_17210.
  2-Oxoglutarate <=> Succinyl-CoA. 2-Oxoglutarate + CoA + NAD+ <=> Succinyl-CoA + CO2 + NADH + H+ (R08549, EC 1.2.1.105). Catalysed by dihydrolipoyl dehydrogenase: BBK82_02395, BBK82_20590; multifunctional 2-oxoglutarate metabolism enzyme: kgd (BBK82_19675).
  L-Glutamate <=> 2-Oxoglutarate. 2 L-Glutamate + NADP+ <=> L-Glutamine + 2-Oxoglutarate + NADPH + H+ (R00114, EC 1.4.1.13). Catalysed by glutamate synthase (NADPH) small chain: gltD (BBK82_23400).
  L-Glutamate <=> L-Glutamyl 5-phosphate. ATP + L-Glutamate <=> ADP + L-Glutamyl 5-phosphate (R00239, EC 2.7.2.11). Catalysed by glutamate 5-kinase: BBK82_04435.
  L-Glutamate <=> N-Acetyl-L-glutamate. Acetyl-CoA + L-Glutamate <=> CoA + N-Acetyl-L-glutamate (R00259, EC 2.3.1.1). Catalysed by amino-acid N-acetyltransferase: BBK82_22755; glutamate N-acetyltransferase / amino-acid N-acetyltransferase: BBK82_24595; N-acetylglutamate synthase: BBK82_09660, BBK82_41050.
  N-Acetyl-L-glutamate <=> N-Acetyl-L-glutamate 5-phosphate. ATP + N-Acetyl-L-glutamate <=> ADP + N-Acetyl-L-glutamate 5-phosphate (R02649, EC 2.7.2.8). Catalysed by acetylglutamate kinase: BBK82_24600.
  Uroporphyrinogen I <=> Coproporphyrinogen I. Uroporphyrinogen I <=> Coproporphyrinogen I + 4 CO2 (R04972, EC 4.1.1.37). Catalysed by uroporphyrinogen decarboxylase: BBK82_01030.
  Heme <=> Heme O. Heme + H2O + trans,trans-Farnesyl diphosphate <=> Heme O + Diphosphate (R07411, EC 2.5.1.141). Catalysed by heme o synthase: BBK82_27515.
  Heme O <=> Heme A. Heme O + H2O + 2 Acceptor <=> Heme A + 2 Reduced acceptor (R07412, EC 1.17.99.9). Catalysed by heme a synthase: BBK82_27635.
  3-Phospho-D-glycerate <=> 3-Phospho-D-glyceroyl phosphate. ATP + 3-Phospho-D-glycerate <=> ADP + 3-Phospho-D-glyceroyl phosphate (R01512, EC 2.7.2.3). Catalysed by phosphoglycerate kinase: BBK82_27405.
  3-Phospho-D-glycerate <=> 3-Phosphonooxypyruvate. 3-Phospho-D-glycerate + NAD+ <=> 3-Phosphonooxypyruvate + NADH + H+ (R01513, EC 1.1.1.95). Catalysed by D-3-phosphoglycerate dehydrogenase / 2-oxoglutarate reductase: BBK82_21450.
  L-Serine <=> Pyruvate. L-Serine <=> Pyruvate + Ammonia (R00220, EC 4.3.1.17, 4.3.1.19). Catalysed by L-serine dehydratase: BBK82_19735; threonine dehydratase: BBK82_12015, BBK82_21275, BBK82_33405, BBK82_46820.
  L-Serine <=> O-Phospho-L-serine. O-Phospho-L-serine + H2O <=> L-Serine + Orthophosphate (R00582, EC 3.1.3.3). Catalysed by phosphoserine phosphatase: BBK82_06250.
  O-Phospho-L-serine <=> 3-Phosphonooxypyruvate. O-Phospho-L-serine + 2-Oxoglutarate <=> 3-Phosphonooxypyruvate + L-Glutamate (R04173, EC 2.6.1.52). Catalysed by phosphoserine aminotransferase: BBK82_11350.
  L-Serine <=> L-Cysteine. L-Serine + Hydrogen sulfide <=> L-Cysteine + H2O (R00891, EC 4.2.1.22). Catalysed by cystathionine beta-synthase: BBK82_10065.
  L-Serine <=> L-Cystathionine. L-Serine + L-Homocysteine <=> L-Cystathionine + H2O (R01290, EC 4.2.1.22). Catalysed by cystathionine beta-synthase: BBK82_10065.
  L-Cystathionine <=> L-Cysteine. L-Cystathionine + H2O <=> L-Cysteine + Ammonia + 2-Oxobutanoate (R01001, EC 4.4.1.1). Catalysed by cystathionine gamma-lyase: BBK82_21590.
  L-Cystathionine <=> L-Homocysteine. L-Cystathionine + H2O <=> L-Homocysteine + Ammonia + Pyruvate (R01286, EC 4.4.1.13). Catalysed by cysteine-S-conjugate beta-lyase: BBK82_10345, BBK82_32700.
  L-Homocysteine <=> L-Methionine. 5-Methyltetrahydrofolate + L-Homocysteine <=> Tetrahydrofolate + L-Methionine (R00946, EC 2.1.1.13). Catalysed by 5-methyltetrahydrofolate--homocysteine methyltransferase: BBK82_44410, BBK82_45395.
  2-Oxo-5-methylthiopentanoic acid <=> Homomethionine. 2-Oxo-5-methylthiopentanoic acid + L-Amino acid <=> Homomethionine + 2-Oxo acid (R08622, EC 2.6.1.-). Catalysed by branched-chain amino acid aminotransferase: BBK82_02360.
  L-Homocysteine <=> L-Methionine. S-Methyl-L-methionine + L-Homocysteine <=> 2 L-Methionine (R11063, EC 2.1.1.10). Catalysed by homocysteine S-methyltransferase: BBK82_39110.
  D-Glycerate <=> 2-Phospho-D-glycerate. D-Glycerate + ATP <=> 2-Phospho-D-glycerate + ADP (R08572, EC 2.7.1.165). Catalysed by glycerate 2-kinase: BBK82_02320, BBK82_29400.
  2-Phospho-D-glycerate <=> Phosphoenolpyruvate. 2-Phospho-D-glycerate <=> Phosphoenolpyruvate + H2O (R00658, EC 4.2.1.11). Catalysed by enolase 1/2/3: BBK82_10305, BBK82_35320.
  2-Phospho-D-glycerate <=> 3-Phospho-D-glycerate (R01518, EC 5.4.2.11). Catalysed by 2,3-bisphosphoglycerate-dependent phosphoglycerate mutase: BBK82_16740, BBK82_17495.
  Ammonia <=> L-Glutamine. L-Glutamine + H2O <=> L-Glutamate + Ammonia (R00256, EC 3.5.1.2, 6.3.5.5). Catalysed by glutaminase: BBK82_36155; carbamoyl-phosphate synthase large subunit: BBK82_45880; carbamoyl-phosphate synthase small subunit: BBK82_45885; phosphoribosylformylglycinamidine synthase subunit PurQ / glutaminase: BBK82_15900.
  L-Proline <=> (S)-1-Pyrroline-5-carboxylate. L-Proline + NAD+ <=> (S)-1-Pyrroline-5-carboxylate + NADH + H+ (R01248, EC 1.5.1.2). Catalysed by pyrroline-5-carboxylate reductase: BBK82_16780.
  L-Proline <=> (S)-1-Pyrroline-5-carboxylate. L-Proline + NADP+ <=> (S)-1-Pyrroline-5-carboxylate + NADPH + H+ (R01251, EC 1.5.1.2). Catalysed by pyrroline-5-carboxylate reductase: BBK82_16780.
  L-Proline <=> (S)-1-Pyrroline-5-carboxylate. L-Proline + Quinone <=> (S)-1-Pyrroline-5-carboxylate + Hydroquinone (R01253, EC 1.5.5.2). Catalysed by proline dehydrogenase: BBK82_05400, BBK82_16770.
  ATP + Glycerol <=> ADP + sn-Glycerol 3-phosphate (R00847, EC 2.7.1.30). Catalysed by glycerol kinase: BBK82_18825, BBK82_31940, BBK82_45185.
  Links sn-Glycerol 3-phosphate and Glycerol. sn-Glycerol 3-phosphate + H2O <=> Glycerol + Orthophosphate (R00841, EC 3.1.3.21). Catalysed by glycerol-1-phosphatase: BBK82_24675.
  Links D-Glyceraldehyde and D-Glycerate. D-Glyceraldehyde + NAD+ + H2O <=> D-Glycerate + NADH + H+ (R01752, EC 1.2.1.3). Catalysed by aldehyde dehydrogenase (NAD+): BBK82_04785, BBK82_18670, BBK82_38140, BBK82_38705.
  Links Triacylglycerol and 1,2-Diacyl-sn-glycerol. Triacylglycerol + H2O <=> 1,2-Diacyl-sn-glycerol + Fatty acid (R02250, EC 3.1.1.3). Catalysed by triacylglycerol lipase: BBK82_18140.
  CDP-diacylglycerol <=> Phosphatidylserine. CDP-diacylglycerol + L-Serine <=> CMP + Phosphatidylserine (R01800, EC 2.7.8.8). Catalysed by CDP-diacylglycerol---serine O-phosphatidyltransferase: BBK82_11880.

The pathway described above: Biosynthesis of secondary metabolites - Lentzea guizhouensis
KEGG pathway led01110
